One subsystem of AGORA2 Klebsiella pneumoniae subsp pneumoniae KPNIH6, a genome-scale metabolic model of Klebsiella pneumoniae subsp pneumoniae KPNIH6, version 2.01: 6 reactions and 14 genes.
Reactions are grouped by the subsystem they have in other AGORA2 strains.

reaction | equation | compartment | EC | gene rule | PMID
Oxaloacetate Decarboxylase | H+ + Oxaloacetate → CO2 + Pyruvate | cytoplasm | 1.1.1.38, 1.1.1.40, 4.1.1.-, 4.1.1.3 | KPNIH6_RS21560 or KPNIH6_RS21555 or KPNIH6_RS21550 | -
Propanoate:CoA ligase (AMP-forming) irreversible | ATP + H+ + Propionate → Propinol adenylate + Diphosphate | cytoplasm | - | KPNIH6_RS13680 or WP_002885145.1 | -
Propinol Adenylate:Coa Ligase (AMP-Forming) Ec:6.2.1.17 Ec:6.2.1.1 | Propinol adenylate + CoA ⇌ AMP + H+ + Propanoyl-CoA | cytoplasm | 6.2.1.17 | WP_002885145.1 or KPNIH6_RS13680 | -
ATP:(R)-Glycerate 3-Phosphotransferase Ec:2.7.1.31 | ATP + D-glycerate → 3-Phospho-D-glycerate + ADP + H+ | cytoplasm | 2.7.1.31 | KPNIH6_RS09090 or WP_002915222.1 or WP_002904836.1 or KPNIH6_RS14990 or KPNIH6_RS15790 or KPNIH6_RS23685 or KPNIH6_RS07625 or WP_002907739.1 | -
Isocitrate:NADP+ Oxidoreductase (Decarboxylating) Ec:1.1.1.42 | Isocitrate + NADP+ ⇌ oxalatosuccinate(3-) + H+ + NADPH | cytoplasm | 1.1.1.42 | KPNIH6_RS27445 | -
Oxalosuccinate:NADP+ Oxidoreductase (Decarboxylating) Ec:1.1.1.42 | oxalatosuccinate(3-) + H+ → 2-Oxoglutarate + CO2 | cytoplasm | 1.1.1.42 | KPNIH6_RS27445 | -

Subsystem: Unassigned